Pyrimidine metabolism in an organism or community that the file does not name
Subsystem of sazorense (SophiaSantos/DesignOptimizationMicrobialCommunities), a genome-scale metabolic model of an organism or community that the file does not name. It holds 33 reactions.
The model file names no subsystems; reactions are grouped by the subsystem or pathway that their identifiers have in BiGG, VMH, KEGG or MetaCyc, so a group may be only a fragment of its pathway.

1. UDP-glucose + H2O => UMP + D-Glucose 1-phosphate (R00287__cytop)
   H2O + UDP-glucose → D-Glucose 1-phosphate + UMP  (cytoplasmic)

2. ATP + UMP => ADP + UDP (R00158__cytop)
   ATP + UMP → UDP + ADP  (cytoplasmic)

3. UMP + H2O => Uridine + Orthophosphate (R00963__cytop)
   UMP + H2O → Uridine + Orthophosphate  (cytoplasmic)

4. Uridine + Orthophosphate <=> Uracil + alpha-D-Ribose 1-phosphate (R01876__cytop)
   Uridine + Orthophosphate ⇌ alpha-D-Ribose 1-phosphate + Uracil  (cytoplasmic)

5. Deoxyuridine + Orthophosphate <=> Uracil + 2-Deoxy-D-ribose 1-phosphate (R02484__cytop)
   Deoxyuridine + Orthophosphate ⇌ 2-Deoxy-D-ribose 1-phosphate + Uracil  (cytoplasmic)

6. Uracil + 5-Phospho-alpha-D-ribose 1-diphosphate => UMP + Diphosphate (R00966__cytop)
   Diphosphate + UMP → Uracil + 5-Phospho-alpha-D-ribose 1-diphosphate  (cytoplasmic)

7. Orotate + 5-Phospho-alpha-D-ribose 1-diphosphate <=> Orotidine 5'-phosphate + Diphosphate (R01870__cytop)
   Orotate + 5-Phospho-alpha-D-ribose 1-diphosphate ⇌ Diphosphate + Orotidine 5'-phosphate  (cytoplasmic)

8. Orotidine 5'-phosphate => UMP + CO2 (R00965__cytop)
   Orotidine 5'-phosphate → CO2 + UMP  (cytoplasmic)

9. ATP + UDP => ADP + UTP (R00156__cytop)
   UDP + ATP → ADP + UTP  (cytoplasmic)

10. ATP + UTP + L-Glutamine + H2O => ADP + Orthophosphate + CTP + L-Glutamate (R00573__cytop)
   L-Glutamine + UTP + ATP + H2O → CTP + ADP + Orthophosphate + L-Glutamate  (cytoplasmic)

11. CTP + H2O => UTP + Ammonia (R00568__cytop)
   CTP + H2O → UTP + Ammonia  (cytoplasmic)

12. UTP + H2O => UMP + Diphosphate (R00662__cytop)
   UTP + H2O → Diphosphate + UMP  (cytoplasmic)

13. ATP + UTP + Ammonia => ADP + Orthophosphate + CTP (R00571__cytop)
   UTP + Ammonia + ATP → CTP + ADP + Orthophosphate  (cytoplasmic)

14. CTP + H2O => CMP + Diphosphate (R00515__cytop)
   CTP + H2O → Diphosphate + CMP  (cytoplasmic)

15. 2 ATP + L-Glutamine + HCO3- + H2O => 2 ADP + Orthophosphate + L-Glutamate + Carbamoyl phosphate (R00575__cytop)
   L-Glutamine + 2 ATP + H2O + HCO3- + H+ → 2 ADP + Orthophosphate + L-Glutamate + Carbamoyl phosphate  (cytoplasmic)

16. Carbamoyl phosphate + L-Aspartate <=> Orthophosphate + N-Carbamoyl-L-aspartate (R01397__cytop)
   L-Aspartate + Carbamoyl phosphate ⇌ N-Carbamoyl-L-aspartate + Orthophosphate  (cytoplasmic)

17. N-Carbamoyl-L-aspartate <=> (S)-Dihydroorotate + H2O (R01993__cytop)
   N-Carbamoyl-L-aspartate ⇌ H2O + (S)-Dihydroorotate  (cytoplasmic)

18. (S)-Dihydroorotate + Fumarate <=> Orotate + Succinate (R01867__cytop)
   Fumarate + (S)-Dihydroorotate ⇌ Orotate + Succinate  (cytoplasmic)

19. ATP + CMP <=> ADP + CDP (R00512__cytop)
   ATP + CMP ⇌ ADP + CDP  (cytoplasmic)

20. ATP + CDP => ADP + CTP (R00570__cytop)
   ATP + CDP → CTP + ADP  (cytoplasmic)

21. Thioredoxin + CDP => dCDP + Thioredoxin disulfide + H2O (R02024__cytop)
   Thioredoxin + CDP → Thioredoxin disulfide + H2O + dCDP  (cytoplasmic)

22. ATP + dCDP <=> ADP + dCTP (R02326__cytop)
   ATP + dCDP ⇌ dCTP + ADP  (cytoplasmic)

23. dCTP + H2O => dUTP + Ammonia (R02325__cytop)
   dCTP + H2O → dUTP + Ammonia  (cytoplasmic)

24. dUTP + H2O => dUMP + Diphosphate (R02100__cytop)
   dUTP + H2O → dUMP + Diphosphate  (cytoplasmic)

25. dUMP + H2O => Deoxyuridine + Orthophosphate (R02102__cytop)
   dUMP + H2O → Deoxyuridine + Orthophosphate  (cytoplasmic)

26. 5,10-Methylenetetrahydrofolate + dUMP + NADPH + H+ => Tetrahydrofolate + dTMP + NADP+ (R06613__cytop)
   5,10-Methylenetetrahydrofolate + dUMP + NADPH + H+ → dTMP + Tetrahydrofolate + NADP+  (cytoplasmic)

27. dTMP + H2O => Thymidine + Orthophosphate (R01569__cytop)
   dTMP + H2O → Thymidine + Orthophosphate  (cytoplasmic)

28. ATP + dTMP => ADP + dTDP (R02094__cytop)
   dTMP + ATP → ADP + dTDP  (cytoplasmic)

29. ATP + dTDP => ADP + dTTP (R02093__cytop)
   ATP + dTDP → dTTP + ADP  (cytoplasmic)

30. ATP + dUMP <=> ADP + dUDP (R02098__cytop)
   dUMP + ATP ⇌ dUDP + ADP  (cytoplasmic)

31. dUDP + Thioredoxin disulfide + H2O => Thioredoxin + UDP (R02018__cytop)
   dUDP + Thioredoxin disulfide + H2O → UDP + Thioredoxin  (cytoplasmic)

32. Thioredoxin + NADP+ <=> Thioredoxin disulfide + NADPH + H+ (R02016__cytop)
   NADP+ + Thioredoxin ⇌ NADPH + Thioredoxin disulfide + H+  (cytoplasmic)

33. ATP + dUDP => ADP + dUTP (R02331__cytop)
   dUDP + ATP → dUTP + ADP  (cytoplasmic)